One subsystem of KBase model GCF_002211765.1, a genome-scale metabolic model of Idiomarina piscisalsi: 17 reactions and 15 genes.
The model file names no subsystems; reactions are grouped by the subsystem or pathway that their identifiers have in BiGG, VMH, KEGG or MetaCyc, so a group may be only a fragment of its pathway.

1. ATP:oxaloacetate carboxy-lyase (transphosphorylating;phosphoenolpyruvate-forming), EC 4.1.1.49
   ATP + Oxaloacetate -> ADP + CO2 + Phosphoenolpyruvate  (cytosol)
   Genes: CEW91_RS11200

2. ATP:pyruvate 2-O-phosphotransferase, EC 2.7.1.40
   ATP + Pyruvate <-> ADP + Phosphoenolpyruvate + H+  (cytosol)
   Genes: CEW91_RS06480

3. 2-phospho-D-glycerate hydro-lyase (phosphoenolpyruvate-forming), EC 4.2.1.11
   2-Phospho-D-glycerate <-> H2O + Phosphoenolpyruvate  (cytosol)
   Genes: CEW91_RS07290

4. 2-Phospho-D-glycerate 2,3-phosphomutase, EC 5.4.2.1, 5.4.2.11, 5.4.2.12
   2-Phospho-D-glycerate <-> 3-Phosphoglycerate  (cytosol)
   Genes: CEW91_RS11405

5. ATP:3-phospho-D-glycerate 1-phosphotransferase, EC 2.7.2.3
   ATP + 3-Phosphoglycerate <-> ADP + 1,3-Bisphospho-D-glycerate  (cytosol)
   Genes: CEW91_RS02155

6. D-Glyceraldehyde-3-phosphate:NAD+ oxidoreductase(phosphorylating), EC 1.2.1.12, 1.2.1.59
   NAD + Phosphate + Glyceraldehyde3-phosphate <-> NADH + H+ + 1,3-Bisphospho-D-glycerate  (cytosol)
   Genes: CEW91_RS02520

7. D-Glyceraldehyde-3-phosphate:NADP+ oxidoreductase(phosphorylating), EC 1.2.1.13, 1.2.1.59
   NADPH + H+ + 1,3-Bisphospho-D-glycerate -> NADP + Phosphate + Glyceraldehyde3-phosphate  (cytosol)
   Genes: CEW91_RS06465

8. D-glyceraldehyde-3-phosphate aldose-ketose-isomerase, EC 5.3.1.1
   Glyceraldehyde3-phosphate <-> Glycerone-phosphate  (cytosol)
   Genes: CEW91_RS08235

9. Ethanol:NAD+ oxidoreductase, EC 1.1.1.1, 1.1.1.71
   NAD + Ethanol <-> NADH + H+ + Acetaldehyde  (cytosol)
   Genes: CEW91_RS05560

10. Acetaldehyde:NAD+ oxidoreductase, EC 1.2.1.3, 1.2.1.5
   H2O + NAD + Acetaldehyde -> NADH + Acetate + 2 H+  (cytosol)
   Genes: CEW91_RS03065

11. Acetate:CoA ligase (AMP-forming), EC 6.2.1.1
   ATP + CoA + Acetate <-> PPi + AMP + Acetyl-CoA + H+  (cytosol)
   Genes: CEW91_RS02995

12. acetyl-CoA:enzyme N6-(dihydrolipoyl)lysine S-acetyltransferase, EC 2.3.1.12
   Acetyl-CoA + Dihydrolipoamide <-> CoA + S-Acetyldihydrolipoamide  (cytosol)
   Genes: CEW91_RS10300

13. 2-(alpha-Hydroxyethyl)thiamine diphosphate:lipoamide, EC 1.2.4.1
   Lipoamide + 2-Hydroxyethyl-ThPP <-> TPP + S-Acetyldihydrolipoamide  (cytosol)
   Genes: CEW91_RS10305

14. pyruvate:thiamin diphosphate acetaldehydetransferase (decarboxylating), EC 1.2.4.1, 2.2.1.6, 4.1.1.1
   Pyruvate + TPP + H+ -> CO2 + 2-Hydroxyethyl-ThPP  (cytosol)
   Genes: CEW91_RS10305

15. alpha-D-Glucose 1-phosphate 1,6-phosphomutase, EC 5.4.2.2, 5.4.2.5
   Glucose-1-phosphate <-> D-glucose-6-phosphate  (cytosol)
   Genes: CEW91_RS05415

16. alpha-D-Glucose 6-phosphate ketol-isomerase, EC 5.1.3.15, 5.3.1.9
   D-glucose-6-phosphate <-> beta-D-Glucose 6-phosphate  (cytosol)
   Genes: CEW91_RS09810

17. beta-D-Glucose 6-phosphate ketol-isomerase, EC 5.3.1.9
   beta-D-Glucose 6-phosphate <-> D-fructose-6-phosphate  (cytosol)
   Genes: CEW91_RS09810

Genes: CEW91_RS11200, CEW91_RS10305, CEW91_RS06480, CEW91_RS02520, CEW91_RS03065, CEW91_RS09810, CEW91_RS08235, CEW91_RS10300, CEW91_RS02155, CEW91_RS11405, CEW91_RS05560, CEW91_RS07290, CEW91_RS02995, CEW91_RS06465, CEW91_RS05415

Subsystem: Glycolysis / Gluconeogenesis